AGORA2 Proteus mirabilis ATCC 29906: Transport, periplasmatic (part 1 of 2)
Organism: Proteus mirabilis ATCC 29906
363 reactions.
Reactions are grouped by the subsystem they have in other AGORA2 strains.

- meso-2,6-Diaminoheptanedioate [extracellular] ⇌ meso-2,6-Diaminoheptanedioate [periplasm]. meso-2,6-Diaminoheptanedioate diffusion extracellular to periplasm, no gene assigned.
- meso-2,6-Diaminoheptanedioate [periplasm] + proton [periplasm] ⇌ meso-2,6-Diaminoheptanedioate [cytoplasm] + proton [cytoplasm]. meso-2,6-Diaminoheptanedioate transport via proton symport, reversible, periplasmatic, no gene assigned.
- 2-Demethylmenaquinone 8 [extracellular] ⇌ 2-Demethylmenaquinone 8 [periplasm]. 2-Demethylmenaquinone 8 diffusion extracellular to periplasm, no gene assigned.
- 2-Demethylmenaquinone 8 [periplasm] + ATP [cytoplasm] + Water [cytoplasm] → 2-Demethylmenaquinone 8 [cytoplasm] + ADP [cytoplasm] + proton [cytoplasm] + hydrogenphosphate [cytoplasm]. 2-Demethylmenaquinone 8 uptake via ABC transporter, periplasmatic, no gene assigned.
- L-dopa [extracellular] ⇌ L-dopa [periplasm]. L-dopa diffusion extracellular to periplasm, no gene assigned.
- L-dopa [periplasm] + proton [periplasm] → L-dopa [cytoplasm] + proton [cytoplasm]. L-Dopa transport in via proton symport, periplasmatic, no gene assigned.
- L-dopa [periplasm] + Dopamine [cytoplasm] ⇌ L-dopa [cytoplasm] + Dopamine [periplasm]. L-Dopa/Dopamine antiport, periplasmatic, no gene assigned.
- Dopamine [extracellular] ⇌ Dopamine [periplasm]. Dopamine diffusion extracellular to periplasm, no gene assigned.
- 3-methyl-2-oxopentanoate [extracellular] ⇌ 3-methyl-2-oxopentanoate [periplasm]. 3-methyl-2-oxopentanoate diffusion extracellular to periplasm, no gene assigned.
- 3-methyl-2-oxopentanoate [periplasm] + proton [periplasm] ⇌ 3-methyl-2-oxopentanoate [cytoplasm] + proton [cytoplasm]. 3-Methyl-2-oxopentanoate transport via proton symport reversible, periplasmatic, no gene assigned.
- 4-Aminobutanoate [extracellular] ⇌ 4-Aminobutanoate [periplasm]. 4-Aminobutanoate diffusion extracellular to periplasm, no gene assigned.
- 4-Aminobutanoate [cytoplasm] + L-glutamate [periplasm] ⇌ 4-Aminobutanoate [periplasm] + L-glutamate [cytoplasm]. 4-aminobutyrate/glutamate antiport, periplasmatic, no gene assigned.
- 4-Aminobenzoate [extracellular] ⇌ 4-Aminobenzoate [periplasm]. 4-Aminobenzoate diffusion extracellular to periplasm, no gene assigned.
- 4-Aminobenzoate [periplasm] + proton [periplasm] → 4-Aminobenzoate [cytoplasm] + proton [cytoplasm]. 4-aminobenzoic acid transport via proton symport, periplasmatic, no gene assigned.
- 5-Fluorouracil [extracellular] ⇌ 5-Fluorouracil [periplasm]. 5-Fluorouracil diffusion extracellular to periplasm, no gene assigned.
- 5-Fluorouracil [periplasm] ⇌ 5-Fluorouracil [cytoplasm]. 5-Fluorouracil transport via Faciliated Diffusion, periplasmatic, no gene assigned.
- 5-hydroxy-L-tryptophan [extracellular] ⇌ 5-hydroxy-L-tryptophan [periplasm]. 5-hydroxy-L-tryptophan diffusion extracellular to periplasm, no gene assigned.
- 5-hydroxy-L-tryptophan [periplasm] + proton [periplasm] → 5-hydroxy-L-tryptophan [cytoplasm] + proton [cytoplasm]. L-Dopa transport in via proton symport, periplasmatic, no gene assigned.
- 7-Aminoclonazepam [extracellular] ⇌ 7-Aminoclonazepam [periplasm]. 7-Aminoclonazepam diffusion extracellular to periplasm, no gene assigned.
- 7-Aminoclonazepam [periplasm] ⇌ 7-Aminoclonazepam [cytoplasm]. 7-Aminoclonazepam transport, reversible, hypothetical reaction, periplasmatic, no gene assigned.
- Acetaldehyde [extracellular] ⇌ Acetaldehyde [periplasm]. acetaldehyde diffusion extracellular to periplasm, no gene assigned.
- Acetaldehyde [periplasm] ⇌ Acetaldehyde [cytoplasm]. Acetaldehyde Reversible Transport, periplasmatic, no gene assigned.
- N-acetyl-D-glucosamine [extracellular] ⇌ N-acetyl-D-glucosamine [periplasm]. N-acetyl-D-glucosamine diffusion extracellular to periplasm, no gene assigned.
- N-acetyl-D-glucosamine [periplasm] + Phosphoenolpyruvate [cytoplasm] → N-acetyl-D-glucosamine 6-phosphate(2-) [cytoplasm] + Pyruvate [cytoplasm]. N-Acetyl-D-glucosamine transport via PEP:Pyr PTS, periplasmatic, no gene assigned.
- Acetate [extracellular] ⇌ Acetate [periplasm]. acetate diffusion extracellular to periplasm, no gene assigned.
- Acetate [periplasm] ⇌ Acetate [cytoplasm]. acetate transporter, periplasmatic, no gene assigned.
- Adenosine [extracellular] ⇌ Adenosine [periplasm]. Adenosine diffusion extracellular to periplasm, no gene assigned.
- Adenosine [periplasm] + proton [periplasm] ⇌ Adenosine [cytoplasm] + proton [cytoplasm]. Adenosine Transport Cnt3, periplasmatic, no gene assigned.
- Adenosylcobalamin [extracellular] ⇌ Adenosylcobalamin [periplasm]. Adenosylcobalamin diffusion extracellular to periplasm, no gene assigned.
- Adenosylcobalamin [periplasm] + ATP [cytoplasm] + Water [cytoplasm] → Adenosylcobalamin [cytoplasm] + ADP [cytoplasm] + proton [cytoplasm] + hydrogenphosphate [cytoplasm]. Adenosylcobalamin transport via ABC system, periplasmatic, no gene assigned.
- 2-Oxoglutarate [extracellular] ⇌ 2-Oxoglutarate [periplasm]. 2-Oxoglutarate diffusion extracellular to periplasm, no gene assigned.
- 2-Oxoglutarate [periplasm] + proton [periplasm] ⇌ 2-Oxoglutarate [cytoplasm] + proton [cytoplasm]. 2-oxoglutarate reversible transport via symport, periplasmatic, no gene assigned.
- L-alanyl-L-aspartate [extracellular] ⇌ L-alanyl-L-aspartate [periplasm]. L-alanyl-L-aspartate diffusion extracellular to periplasm, no gene assigned.
- L-alanyl-L-aspartate [periplasm] + ATP [cytoplasm] + Water [cytoplasm] → ADP [cytoplasm] + L-alanyl-L-aspartate [cytoplasm] + proton [cytoplasm] + hydrogenphosphate [cytoplasm]. L-alanyl-L-aspartate transport via ABC system, periplasmatic, no gene assigned.
- L-alanyl-L-glutamine [extracellular] ⇌ L-alanyl-L-glutamine [periplasm]. L-alanyl-L-glutamine diffusion extracellular to periplasm, no gene assigned.
- L-alanyl-L-glutamine [periplasm] + ATP [cytoplasm] + Water [cytoplasm] → ADP [cytoplasm] + L-alanyl-L-glutamine [cytoplasm] + proton [cytoplasm] + hydrogenphosphate [cytoplasm]. L-alanyl-L-glutamine transport via ABC system, periplasmatic, no gene assigned.
- L-alanyl-L-glutamate [extracellular] ⇌ L-alanyl-L-glutamate [periplasm]. L-alanyl-L-glutamate diffusion extracellular to periplasm, no gene assigned.
- L-alanyl-L-glutamate [periplasm] + ATP [cytoplasm] + Water [cytoplasm] → ADP [cytoplasm] + L-alanyl-L-glutamate [cytoplasm] + proton [cytoplasm] + hydrogenphosphate [cytoplasm]. L-alanyl-L-glutamate transport via ABC system, periplasmatic, no gene assigned.
- L-alanylglycine [extracellular] ⇌ L-alanylglycine [periplasm]. L-alanylglycine diffusion extracellular to periplasm, no gene assigned.
- L-alanylglycine [periplasm] + ATP [cytoplasm] + Water [cytoplasm] → ADP [cytoplasm] + L-alanylglycine [cytoplasm] + proton [cytoplasm] + hydrogenphosphate [cytoplasm]. L-alanylglycine transport via ABC system, periplasmatic, no gene assigned.
- L-alanyl-L-histidine [extracellular] ⇌ L-alanyl-L-histidine [periplasm]. L-alanyl-L-histidine diffusion extracellular to periplasm, no gene assigned.
- L-alanyl-L-histidine [periplasm] + ATP [cytoplasm] + Water [cytoplasm] → ADP [cytoplasm] + L-alanyl-L-histidine [cytoplasm] + proton [cytoplasm] + hydrogenphosphate [cytoplasm]. L-alanyl-L-histidine transport via ABC system, periplasmatic, no gene assigned.
- L-alanyl-L-leucine [extracellular] ⇌ L-alanyl-L-leucine [periplasm]. L-alanyl-L-leucine diffusion extracellular to periplasm, no gene assigned.
- L-alanyl-L-leucine [periplasm] + ATP [cytoplasm] + Water [cytoplasm] → ADP [cytoplasm] + L-alanyl-L-leucine [cytoplasm] + proton [cytoplasm] + hydrogenphosphate [cytoplasm]. L-alanyl-L-leucine transport via ABC system, periplasmatic, no gene assigned.
- L-alanyl-L-threonine [extracellular] ⇌ L-alanyl-L-threonine [periplasm]. L-alanyl-L-threonine diffusion extracellular to periplasm, no gene assigned.
- L-alanyl-L-threonine [periplasm] + ATP [cytoplasm] + Water [cytoplasm] → ADP [cytoplasm] + L-alanyl-L-threonine [cytoplasm] + proton [cytoplasm] + hydrogenphosphate [cytoplasm]. L-alanyl-L-threonine transport via ABC system, periplasmatic, no gene assigned.
- D-alanine [extracellular] ⇌ D-alanine [periplasm]. D-alanine diffusion extracellular to periplasm, no gene assigned.
- D-alanine [periplasm] + proton [periplasm] ⇌ D-alanine [cytoplasm] + proton [cytoplasm]. D-Alanine Transport via Proton Symport, periplasmatic, no gene assigned.
- L-alanine [extracellular] ⇌ L-alanine [periplasm]. L-alanine diffusion extracellular to periplasm, no gene assigned.
- L-alanine [periplasm] ⇌ L-alanine [cytoplasm]. Transport of Alanine via Pat4, periplasmatic, no gene assigned.
- 7-Amino Nitrozepam [extracellular] ⇌ 7-Amino Nitrozepam [periplasm]. 7-Amino Nitrozepam diffusion extracellular to periplasm, no gene assigned.
- 7-Amino Nitrozepam [periplasm] ⇌ 7-Amino Nitrozepam [cytoplasm]. 7-Amino Nitrozepam transport, reversible, hypothetical reaction, periplasmatic, no gene assigned.
- Arbutin [extracellular] ⇌ Arbutin [periplasm]. Arbutin diffusion extracellular to periplasm, no gene assigned.
- Arbutin [periplasm] + Phosphoenolpyruvate [cytoplasm] → Arbutin 6-phosphate [cytoplasm] + Pyruvate [cytoplasm]. arbutin transport via PEP:Pyr PTS, periplasmatic, no gene assigned.
- L-arginine [extracellular] ⇌ L-arginine [periplasm]. L-arginine diffusion extracellular to periplasm, no gene assigned.
- L-arginine [periplasm] + Ornithine [cytoplasm] ⇌ L-arginine [cytoplasm] + Ornithine [periplasm]. Y+Lat2 Utilized Transport, periplasmatic, no gene assigned.
- proton [periplasm] + Ornithine [periplasm] ⇌ proton [cytoplasm] + Ornithine [cytoplasm]. orntithine reversible transport in via proton symport, periplasmatic, no gene assigned.
- Ornithine [cytoplasm] + Putrescine [periplasm] ⇌ Ornithine [periplasm] + Putrescine [cytoplasm]. putrescine/ornithine antiporter, periplasmatic, no gene assigned.
- Ornithine [extracellular] ⇌ Ornithine [periplasm]. Ornithine diffusion extracellular to periplasm, no gene assigned.
- arsenite [extracellular] ⇌ arsenite [periplasm]. arsenite diffusion extracellular to periplasm, no gene assigned.
- arsenite [periplasm] ⇌ arsenite [cytoplasm]. arsenite transport via diffusion, periplasmatic, no gene assigned.
- arsenate [extracellular] ⇌ arsenate [periplasm]. arsenate diffusion extracellular to periplasm, no gene assigned.
- arsenate [periplasm] ⇌ arsenate [cytoplasm]. Arsenate transport via permease, periplasmatic, no gene assigned.
- L-aspartate [extracellular] ⇌ L-aspartate [periplasm]. L-aspartate diffusion extracellular to periplasm, no gene assigned.
- L-aspartate [periplasm] + ATP [cytoplasm] + Water [cytoplasm] → ADP [cytoplasm] + L-aspartate [cytoplasm] + proton [cytoplasm] + hydrogenphosphate [cytoplasm]. L-aspartate transport via ABC system, periplasmatic (EC 3.6.3.21), no gene assigned.
- L-aspartate [periplasm] + 3 proton [periplasm] → L-aspartate [cytoplasm] + 3 proton [cytoplasm]. L-asparate transport via proton symport (3 H), periplasmatic, no gene assigned.
- Biotin [extracellular] ⇌ Biotin [periplasm]. Biotin diffusion extracellular to periplasm, no gene assigned.
- Biotin [periplasm] ⇌ Biotin [cytoplasm]. Biotin uptake via permease (reversible), periplasmatic, no gene assigned.
- calcium(2+) [extracellular] ⇌ calcium(2+) [periplasm]. calcium(2+) diffusion extracellular to periplasm (EC 3.6.3.8), no gene assigned.
- calcium(2+) [periplasm] + proton [cytoplasm] → calcium(2+) [cytoplasm] + proton [periplasm]. Calcium transport via proton antiport, irreversible, periplasmatic, no gene assigned.
- Cob(I)alamin [extracellular] ⇌ Cob(I)alamin [periplasm]. Cob(I)alamin diffusion extracellular to periplasm, no gene assigned.
- ATP [cytoplasm] + Cob(I)alamin [periplasm] + Water [cytoplasm] → ADP [cytoplasm] + Cob(I)alamin [cytoplasm] + proton [cytoplasm] + hydrogenphosphate [cytoplasm]. Cob(1)alamin transport via ABC system, periplasmatic (EC 3.6.3.33), no gene assigned.
- Cob(II)alamin [extracellular] ⇌ Cob(II)alamin [periplasm]. Cob(II)alamin diffusion extracellular to periplasm, no gene assigned.
- ATP [cytoplasm] + Cob(II)alamin [periplasm] + Water [cytoplasm] → ADP [cytoplasm] + Cob(II)alamin [cytoplasm] + proton [cytoplasm] + hydrogenphosphate [cytoplasm]. Cob(II)alamin transport via ABC system, periplasmatic, no gene assigned.
- ATP [cytoplasm] + Cadmium [cytoplasm] + Water [cytoplasm] → ADP [cytoplasm] + Cadmium [periplasm] + proton [cytoplasm] + hydrogenphosphate [cytoplasm]. cadmium transport out via ABC system, periplasmatic, no gene assigned.
- Cadmium [cytoplasm] + proton [periplasm] + potassium [periplasm] ⇌ Cadmium [periplasm] + proton [cytoplasm] + potassium [cytoplasm]. cadmium transport out via antiport, reversible, periplasmatic, no gene assigned.
- Cadmium [extracellular] ⇌ Cadmium [periplasm]. Cadmium diffusion extracellular to periplasm, no gene assigned.
- potassium [periplasm] ⇌ potassium [cytoplasm]. potassium transport via uniport reversible (facilitated diffusion), periplasmatic, no gene assigned.
- proton [periplasm] + potassium [cytoplasm] → proton [cytoplasm] + potassium [periplasm]. potassium proton antiporter irreversible, periplasmatic, no gene assigned.
- potassium [extracellular] ⇌ potassium [periplasm]. potassium diffusion extracellular to periplasm, no gene assigned.
- proton [periplasm] + potassium [periplasm] + Zinc [cytoplasm] ⇌ proton [cytoplasm] + potassium [cytoplasm] + Zinc [periplasm]. ZN2t4, periplasmatic, no gene assigned.
- Zinc [extracellular] ⇌ Zinc [periplasm]. Zinc diffusion extracellular to periplasm, no gene assigned.
- ATP [cytoplasm] + Water [cytoplasm] + Zinc [periplasm] → ADP [cytoplasm] + proton [cytoplasm] + hydrogenphosphate [cytoplasm] + Zinc [cytoplasm]. zinc transport via ABC system, periplasmatic (EC 3.6.3.5), no gene assigned.
- L-cysteinylglycine [extracellular] ⇌ L-cysteinylglycine [periplasm]. L-cysteinylglycine diffusion extracellular to periplasm, no gene assigned.
- ATP [cytoplasm] + L-cysteinylglycine [periplasm] + Water [cytoplasm] → ADP [cytoplasm] + L-cysteinylglycine [cytoplasm] + proton [cytoplasm] + hydrogenphosphate [cytoplasm]. L-cysteinylglycine transport via ABC system, periplasmatic, no gene assigned.
- Chloramphenicol [extracellular] ⇌ Chloramphenicol [periplasm]. Chloramphenicol diffusion extracellular to periplasm, no gene assigned.
- Chloramphenicol [periplasm] ⇌ Chloramphenicol [cytoplasm]. Chloramphenicol transport, reversible, hypothetical reaction, periplasmatic, no gene assigned.
- Choline [extracellular] ⇌ Choline [periplasm]. Choline diffusion extracellular to periplasm, no gene assigned.
- Choline [periplasm] + proton [periplasm] ⇌ Choline [cytoplasm] + proton [cytoplasm]. choline transport via proton symport, reversible, periplasmatic, no gene assigned.
- Citrate-Mg [extracellular] ⇌ Citrate-Mg [periplasm]. Citrate-Mg diffusion extracellular to periplasm, no gene assigned.
- Citrate-Mg [periplasm] + proton [periplasm] → Citrate-Mg [cytoplasm] + proton [cytoplasm]. citrate-Mg transport in via proton symport, periplasmatic, no gene assigned.
- Citrate [extracellular] ⇌ Citrate [periplasm]. Citrate diffusion extracellular to periplasm, no gene assigned.
- ATP [cytoplasm] + 2 Citrate [periplasm] + Fe3+ [periplasm] + Water [cytoplasm] → ADP [cytoplasm] + 2 Citrate [cytoplasm] + Fe3+ [cytoplasm] + proton [cytoplasm] + hydrogenphosphate [cytoplasm]. iron (III) dicitrate transport via ABC system, periplasmatic, no gene assigned.
- Chloride [extracellular] ⇌ Chloride [periplasm]. Chloride diffusion extracellular to periplasm, no gene assigned.
- Chloride [periplasm] ⇌ Chloride [cytoplasm]. Major Facilitator(MFS) TCDB:2.A.1.14.6, periplasmatic, no gene assigned.
- Carbon dioxide [extracellular] ⇌ Carbon dioxide [periplasm]. carbon dioxide diffusion extracellular to periplasm, no gene assigned.
- Carbon dioxide [periplasm] ⇌ Carbon dioxide [cytoplasm]. CO2 Transporter via Diffusion, periplasmatic, no gene assigned.
- Co2+ [extracellular] ⇌ Co2+ [periplasm]. Co2+ diffusion extracellular to periplasm, no gene assigned.
- Co2+ [cytoplasm] ⇌ Co2+ [periplasm]. cobalt transport in/out via permease (no H+), periplasmatic, no gene assigned.
- L-Carnitine [extracellular] ⇌ L-Carnitine [periplasm]. L-Carnitine diffusion extracellular to periplasm, no gene assigned.
- L-Carnitine [periplasm] + gamma-butyrobetaine [cytoplasm] ⇌ L-Carnitine [cytoplasm] + gamma-butyrobetaine [periplasm]. Carnitine/butyrobetaine antiporter, periplasmatic, no gene assigned.
- gamma-butyrobetaine [extracellular] ⇌ gamma-butyrobetaine [periplasm]. gamma-butyrobetaine diffusion extracellular to periplasm, no gene assigned.
- cytosine [extracellular] ⇌ cytosine [periplasm]. cytosine diffusion extracellular to periplasm, no gene assigned.
- cytosine [periplasm] + proton [periplasm] → cytosine [cytoplasm] + proton [cytoplasm]. cytosine transport in via proton symport, periplasmatic, no gene assigned.
- crotonobetaine [extracellular] ⇌ crotonobetaine [periplasm]. crotonobetaine diffusion extracellular to periplasm, no gene assigned.
- crotonobetaine [cytoplasm] → crotonobetaine [periplasm]. Crotonobetaine transport, periplasmatic, no gene assigned.
- Cu2+ [extracellular] ⇌ Cu2+ [periplasm]. Cu2+ diffusion extracellular to periplasm, no gene assigned.
- ATP [cytoplasm] + Cu2+ [periplasm] + Water [cytoplasm] → ADP [cytoplasm] + Cu2+ [cytoplasm] + proton [cytoplasm] + hydrogenphosphate [cytoplasm]. Copper transport via ABC system, periplasmatic, no gene assigned.
- ATP [cytoplasm] + Cu2+ [cytoplasm] + Water [cytoplasm] → ADP [cytoplasm] + Cu2+ [periplasm] + proton [cytoplasm] + hydrogenphosphate [cytoplasm]. Copper export via ATPase, periplasmatic, no gene assigned.
- Cyanate [extracellular] ⇌ Cyanate [periplasm]. Cyanate diffusion extracellular to periplasm, no gene assigned.
- Cyanate [periplasm] + proton [periplasm] → Cyanate [cytoplasm] + proton [cytoplasm]. Cyanate transport via proton symport, periplasmatic, no gene assigned.
- Cytidine [extracellular] ⇌ Cytidine [periplasm]. Cytidine diffusion extracellular to periplasm, no gene assigned.
- Cytidine [periplasm] + proton [periplasm] ⇌ Cytidine [cytoplasm] + proton [cytoplasm]. Cytidine Transport in via Proton Symport, Reversible, periplasmatic, no gene assigned.
- Clonazepam [extracellular] ⇌ Clonazepam [periplasm]. Clonazepam diffusion extracellular to periplasm, no gene assigned.
- Clonazepam [periplasm] ⇌ Clonazepam [cytoplasm]. Clonazepam transport, reversible, hypothetical reaction, periplasmatic, no gene assigned.
- 2-deoxyadenosine [extracellular] ⇌ 2-deoxyadenosine [periplasm]. 2-deoxyadenosine diffusion extracellular to periplasm, no gene assigned.
- 2-deoxyadenosine [periplasm] + proton [periplasm] ⇌ 2-deoxyadenosine [cytoplasm] + proton [cytoplasm]. deoxyadenosine transport in via proton symport reversible, periplasmatic, no gene assigned.
- Deoxycytidine [extracellular] ⇌ Deoxycytidine [periplasm]. Deoxycytidine diffusion extracellular to periplasm, no gene assigned.
- Deoxycytidine [periplasm] + proton [periplasm] ⇌ Deoxycytidine [cytoplasm] + proton [cytoplasm]. deoxycytidine transport in via proton symport reversible, periplasmatic, no gene assigned.
- Gemcitabine [extracellular] ⇌ Gemcitabine [periplasm]. Gemcitabine diffusion extracellular to periplasm, no gene assigned.
- Gemcitabine + Water + proton → 2,2-Difluorodeoxyuridine + Ammonium in the periplasm. Cytidine Deaminase (Gemcitabine), periplasmatic, no gene assigned.
- 2,2-Difluorodeoxyuridine [extracellular] ⇌ 2,2-Difluorodeoxyuridine [periplasm]. 2,2-Difluorodeoxyuridine diffusion extracellular to periplasm, no gene assigned.
- Deoxyguanosine [extracellular] ⇌ Deoxyguanosine [periplasm]. Deoxyguanosine diffusion extracellular to periplasm, no gene assigned.
- Deoxyguanosine [periplasm] + proton [periplasm] → Deoxyguanosine [cytoplasm] + proton [cytoplasm]. deoxyguanosine transport in via proton symport, periplasmatic, no gene assigned.
- Deoxyinosine [extracellular] ⇌ Deoxyinosine [periplasm]. Deoxyinosine diffusion extracellular to periplasm, no gene assigned.
- Deoxyinosine [periplasm] + proton [periplasm] → Deoxyinosine [cytoplasm] + proton [cytoplasm]. deoxyinosine transport in via proton symport, periplasmatic, no gene assigned.
- Dimethyl sulfoxide [extracellular] ⇌ Dimethyl sulfoxide [periplasm]. Dimethyl sulfoxide diffusion extracellular to periplasm, no gene assigned.
- Dimethyl sulfide [extracellular] ⇌ Dimethyl sulfide [periplasm]. Dimethyl sulfide diffusion extracellular to periplasm, no gene assigned.
- Dopamine [cytoplasm] + proton [cytoplasm] → Dopamine [periplasm] + proton [periplasm]. Dopamine transport out via proton symport, periplasmatic, no gene assigned.
- 2-deoxy-D-ribose [extracellular] ⇌ 2-deoxy-D-ribose [periplasm]. 2-deoxy-D-ribose diffusion extracellular to periplasm, no gene assigned.
- ATP [cytoplasm] + 2-deoxy-D-ribose [periplasm] + Water [cytoplasm] → ADP [cytoplasm] + 2-deoxy-D-ribose [cytoplasm] + proton [cytoplasm] + hydrogenphosphate [cytoplasm]. Deoxyribose transport via ABC system, periplasmatic, no gene assigned.
- Deoxyuridine [extracellular] ⇌ Deoxyuridine [periplasm]. Deoxyuridine diffusion extracellular to periplasm, no gene assigned.
- Deoxyuridine [periplasm] + proton [periplasm] → Deoxyuridine [cytoplasm] + proton [cytoplasm]. deoxyuridine transport in via proton symport, periplasmatic, no gene assigned.
- Ethanol [extracellular] ⇌ Ethanol [periplasm]. ethanol diffusion extracellular to periplasm, no gene assigned.
- Ethanol [periplasm] + proton [periplasm] ⇌ Ethanol [cytoplasm] + proton [cytoplasm]. ethanol reversible transport via proton symport, periplasmatic, no gene assigned.
- 5-Fluorocytosine [extracellular] ⇌ 5-Fluorocytosine [periplasm]. 5-Fluorocytosine diffusion extracellular to periplasm, no gene assigned.
- 5-Fluorocytosine [periplasm] ⇌ 5-Fluorocytosine [cytoplasm]. 5-fluorocytosine transport via Faciliated Diffusion, periplasmatic, no gene assigned.
- Fe2+ [extracellular] ⇌ Fe2+ [periplasm]. Fe2+ diffusion extracellular to periplasm, no gene assigned.
- ATP [cytoplasm] + Fe2+ [periplasm] + Water [cytoplasm] → ADP [cytoplasm] + Fe2+ [cytoplasm] + proton [cytoplasm] + hydrogenphosphate [cytoplasm]. iron (II) transport via ABC system, periplasmatic, no gene assigned.
- Fe3+ [extracellular] ⇌ Fe3+ [periplasm]. Fe3+ diffusion extracellular to periplasm, no gene assigned.
- ATP [cytoplasm] + Fe3+ [periplasm] + Water [cytoplasm] → ADP [cytoplasm] + Fe3+ [cytoplasm] + proton [cytoplasm] + hydrogenphosphate [cytoplasm]. iron (III) transport via ABC system, periplasmatic (EC 3.6.3.30), no gene assigned.
- Fe3+ [periplasm] → Fe3+ [cytoplasm]. iron III transport, periplasmatic, no gene assigned.
- Formate [extracellular] ⇌ Formate [periplasm]. Formate diffusion extracellular to periplasm, no gene assigned.
- Formate [periplasm] + proton [periplasm] ⇌ Formate [cytoplasm] + proton [cytoplasm]. formate transport in via proton symport, periplasmatic, no gene assigned.
- D-Fructose [extracellular] ⇌ D-Fructose [periplasm]. D-Fructose diffusion extracellular to periplasm, no gene assigned.
- D-Fructose [periplasm] + Phosphoenolpyruvate [cytoplasm] → D-Fructose 1-phosphate [cytoplasm] + Pyruvate [cytoplasm]. D-fructose transport via PEP:Pyr PTS, periplasmatic, no gene assigned.
- Fumarate [extracellular] ⇌ Fumarate [periplasm]. Fumarate diffusion extracellular to periplasm, no gene assigned.
- Fumarate [periplasm] + proton [periplasm] ⇌ Fumarate [cytoplasm] + proton [cytoplasm]. fumarate reversible transport via symport, periplasmatic, no gene assigned.
- galactitol [extracellular] ⇌ galactitol [periplasm]. galactitol diffusion extracellular to periplasm, no gene assigned.
- galactitol [periplasm] + Phosphoenolpyruvate [cytoplasm] → Galactitol 1-phosphate [cytoplasm] + Pyruvate [cytoplasm]. Galactitol transport via PEP:Pyr PTS, periplasmatic, no gene assigned.
- D-Glucosamine [extracellular] ⇌ D-Glucosamine [periplasm]. D-Glucosamine diffusion extracellular to periplasm, no gene assigned.
- D-Glucosamine [periplasm] + Phosphoenolpyruvate [cytoplasm] → D-Glucosamine 6-phosphate [cytoplasm] + Pyruvate [cytoplasm]. D-glucosamine transport via PEP:Pyr PTS, periplasmatic, no gene assigned.
- gamma-butyrobetaine [cytoplasm] → gamma-butyrobetaine [periplasm]. gamma-butyrobetaine transport, periplasmatic, no gene assigned.
- glycolaldehyde [extracellular] ⇌ glycolaldehyde [periplasm]. glycolaldehyde diffusion extracellular to periplasm, no gene assigned.
- glycolaldehyde [periplasm] ⇌ glycolaldehyde [cytoplasm]. Glycoaldehydye reversible transport, periplasmatic, no gene assigned.
- D-glucose [extracellular] ⇌ D-glucose [periplasm]. D-glucose diffusion extracellular to periplasm, no gene assigned.
- ATP [cytoplasm] + D-glucose [periplasm] + Water [cytoplasm] → ADP [cytoplasm] + D-glucose [cytoplasm] + proton [cytoplasm] + hydrogenphosphate [cytoplasm]. D-glucose transport via ABC system, periplasmatic (EC 3.6.3.17), no gene assigned.
- D-glucose [periplasm] + Phosphoenolpyruvate [cytoplasm] → D-Glucose 6-phosphate [cytoplasm] + Pyruvate [cytoplasm]. D-glucose transport via PEP:Pyr PTS, periplasmatic, no gene assigned.
- L-glutamate [extracellular] ⇌ L-glutamate [periplasm]. L-glutamate diffusion extracellular to periplasm, no gene assigned.
- ATP [cytoplasm] + L-glutamate [periplasm] + Water [cytoplasm] → ADP [cytoplasm] + L-glutamate [cytoplasm] + proton [cytoplasm] + hydrogenphosphate [cytoplasm]. L-glutamate transport via ABC system, periplasmatic (EC 3.6.3.21), no gene assigned.
- L-glutamate [periplasm] + Sodium [periplasm] → L-glutamate [cytoplasm] + Sodium [cytoplasm]. Major Facilitator (Mfs) Tcdb:2.A.18.6.3, periplasmatic, no gene assigned.
- Glycyl-L-asparagine [extracellular] ⇌ Glycyl-L-asparagine [periplasm]. Glycyl-L-asparagine diffusion extracellular to periplasm, no gene assigned.
- ATP [cytoplasm] + Glycyl-L-asparagine [periplasm] + Water [cytoplasm] → ADP [cytoplasm] + Glycyl-L-asparagine [cytoplasm] + proton [cytoplasm] + hydrogenphosphate [cytoplasm]. Glycyl-L-asparagine transport via ABC system, periplasmatic, no gene assigned.
- Glycyl-L-aspartate [extracellular] ⇌ Glycyl-L-aspartate [periplasm]. Glycyl-L-aspartate diffusion extracellular to periplasm, no gene assigned.
- ATP [cytoplasm] + Glycyl-L-aspartate [periplasm] + Water [cytoplasm] → ADP [cytoplasm] + Glycyl-L-aspartate [cytoplasm] + proton [cytoplasm] + hydrogenphosphate [cytoplasm]. Glycyl-L-aspartate transport via ABC system, periplasmatic, no gene assigned.
- glycine betaine [extracellular] ⇌ glycine betaine [periplasm]. glycine betaine diffusion extracellular to periplasm, no gene assigned.
- ATP [cytoplasm] + glycine betaine [periplasm] + Water [cytoplasm] → ADP [cytoplasm] + glycine betaine [cytoplasm] + proton [cytoplasm] + hydrogenphosphate [cytoplasm]. Glycine betaine transport via ABC system, periplasmatic, no gene assigned.
- Glycerol 3-phosphate [extracellular] ⇌ Glycerol 3-phosphate [periplasm]. Glycerol 3-phosphate diffusion extracellular to periplasm, no gene assigned.
- ATP [cytoplasm] + Glycerol 3-phosphate [periplasm] + Water [cytoplasm] → ADP [cytoplasm] + Glycerol 3-phosphate [cytoplasm] + proton [cytoplasm] + hydrogenphosphate [cytoplasm]. sn-Glycerol 3-phosphate transport via ABC system, periplasmatic (EC 3.6.3.20), no gene assigned.
- Glycerol 3-phosphate [periplasm] + proton [periplasm] ⇌ Glycerol 3-phosphate [cytoplasm] + proton [cytoplasm]. glycerol-3-phosphate transport in via proton symport, periplasmatic, no gene assigned.
- Gly-Cys [extracellular] ⇌ Gly-Cys [periplasm]. Gly-Cys diffusion extracellular to periplasm, no gene assigned.
- ATP [cytoplasm] + Gly-Cys [periplasm] + Water [cytoplasm] → ADP [cytoplasm] + Gly-Cys [cytoplasm] + proton [cytoplasm] + hydrogenphosphate [cytoplasm]. Gly-Cys ABC transporter, periplasmatic, no gene assigned.
- Glycerol [extracellular] ⇌ Glycerol [periplasm]. Glycerol diffusion extracellular to periplasm, no gene assigned.
- Glycerol [cytoplasm] ⇌ Glycerol [periplasm]. Glycerol Transport via Channel, periplasmatic, no gene assigned.
- Glycyl-L-glutamine [extracellular] ⇌ Glycyl-L-glutamine [periplasm]. Glycyl-L-glutamine diffusion extracellular to periplasm, no gene assigned.
- ATP [cytoplasm] + Glycyl-L-glutamine [periplasm] + Water [cytoplasm] → ADP [cytoplasm] + Glycyl-L-glutamine [cytoplasm] + proton [cytoplasm] + hydrogenphosphate [cytoplasm]. Glycyl-L-glutamine transport via ABC system, periplasmatic, no gene assigned.
- Glycyl-L-glutamate [extracellular] ⇌ Glycyl-L-glutamate [periplasm]. Glycyl-L-glutamate diffusion extracellular to periplasm, no gene assigned.
- ATP [cytoplasm] + Glycyl-L-glutamate [periplasm] + Water [cytoplasm] → ADP [cytoplasm] + Glycyl-L-glutamate [cytoplasm] + proton [cytoplasm] + hydrogenphosphate [cytoplasm]. Glycyl-L-glutamate transport via ABC system, periplasmatic, no gene assigned.
- Glycylleucine [extracellular] ⇌ Glycylleucine [periplasm]. Glycylleucine diffusion extracellular to periplasm, no gene assigned.